Fatty acid synthesis in Streptococcus mutans 2VS1
Subsystem of AGORA2 Streptococcus mutans 2VS1, a genome-scale metabolic model of Streptococcus mutans 2VS1, version 2.01. It holds 108 reactions and 6 genes.

1. 10-methyl-undecanoyl-ACPmalonyl-[acyl-carrier-protein] C-acyltransferase (decarboxylating), EC 2.3.1.41
   10-methyl-undecanoyl-ACP + H+ + Malonyl-[acyl-carrier protein] => 12-methyl-3-oxo-tridecanoyl-ACP + acyl carrier protein + CO2  (cytosol)
   Genes: SMU41_RS05150 and SMU41_RS05175

2. 12-methyl-3-oxo-tridecanoyl-ACPNADP+ oxidoreductase, EC 1.1.1.100
   12-methyl-3-oxo-tridecanoyl-ACP + H+ + NADPH <=> 12-methyl-3-hydroxy-tridecanoyl-ACP + NADP+  (cytosol)
   Genes: SMU41_RS05155

3. 12-methyl-tridecanoyl-ACPmalonyl-[acyl-carrier-protein] C-acyltransferase (decarboxylating), EC 2.3.1.41
   12-methyl-tridecanoyl-ACP + H+ + Malonyl-[acyl-carrier protein] => 14-methyl-3-oxo-pentadecanoyl-ACP + acyl carrier protein + CO2  (cytosol)
   Genes: SMU41_RS05150 and SMU41_RS05175

4. 14-methyl-3-oxo-pentadecanoyl-ACPNADP+ oxidoreductase, EC 1.1.1.100
   14-methyl-3-oxo-pentadecanoyl-ACP + H+ + NADPH <=> 14-methyl-3-hydroxy-pentadecanoyl-ACP + NADP+  (cytosol)
   Genes: SMU41_RS05155

5. 2-methylpropionyl-ACPmalonyl-[acyl-carrier-protein] C-acyltransferase (decarboxylating), EC 2.3.1.41
   2-methylpropionyl-ACP,isobutyryl-ACP + H+ + Malonyl-[acyl-carrier protein] => 4-methyl-3-oxo-pentanoyl-ACP + acyl carrier protein + CO2  (cytosol)
   Genes: SMU41_RS05150 and SMU41_RS05175

6. 4-methyl-3-oxo-pentanoyl-ACPNADP+ oxidoreductase, EC 1.1.1.100
   4-methyl-3-oxo-pentanoyl-ACP + H+ + NADPH <=> 4-methyl-3-hydroxy-pentanoyl-ACP + NADP+  (cytosol)
   Genes: SMU41_RS05155

7. 3-methylbutanoyl-ACPmalonyl-[acyl-carrier-protein] C-acyltransferase (decarboxylating), EC 2.3.1.41
   3-methylbutanoyl-ACP,isovaleryl-ACP + H+ + Malonyl-[acyl-carrier protein] => 5-methyl-3-oxo-hexanoyl-ACP + acyl carrier protein + CO2  (cytosol)
   Genes: SMU41_RS05175 and SMU41_RS05150

8. 5-methyl-3-oxo-hexanoyl-ACPNADP+ oxidoreductase, EC 1.1.1.100
   5-methyl-3-oxo-hexanoyl-ACP + H+ + NADPH <=> 5-methyl-3-hydroxy-hexanoyl-ACP + NADP+  (cytosol)
   Genes: SMU41_RS05155

9. 5-methyl-3-hydroxy-hexanoyl-ACP hydro-lyase, EC 4.2.1.59
   5-methyl-3-hydroxy-hexanoyl-ACP => 5-methyl-trans-hex-2-enoyl-ACP + H2O  (cytosol)

10. 5-methyl-trans-hex-2-enoyl-ACPNAD+ oxidoreductase (A-specific), EC 1.3.1.9
   5-methyl-trans-hex-2-enoyl-ACP + H+ + NADH => 5-methyl-hexanoyl-ACP + NAD+  (cytosol)

11. 5-methyl-hexanoyl-ACPmalonyl-[acyl-carrier-protein] C-acyltransferase (decarboxylating), EC 2.3.1.41
   5-methyl-hexanoyl-ACP + H+ + Malonyl-[acyl-carrier protein] => 7-methyl-3-oxo-octanoyl-ACP + acyl carrier protein + CO2  (cytosol)
   Genes: SMU41_RS05175 and SMU41_RS05150

12. 7-methyl-3-oxo-octanoyl-ACPNADP+ oxidoreductase, EC 1.1.1.100
   7-methyl-3-oxo-octanoyl-ACP + H+ + NADPH <=> 7-methyl-3-hydroxy-octanoyl-ACP + NADP+  (cytosol)
   Genes: SMU41_RS05155

13. 7-methyl-3-hydroxy-octanoyl-ACP hydro-lyase, EC 4.2.1.59
   7-methyl-3-hydroxy-octanoyl-ACP => 7-methyl-trans-oct-2-enoyl-ACP + H2O  (cytosol)

14. 7-methyl-trans-oct-2-enoyl-ACPNAD+ oxidoreductase (A-specific), EC 1.3.1.9
   7-methyl-trans-oct-2-enoyl-ACP + H+ + NADH => 7-methyl-octanoyl-ACP + NAD+  (cytosol)

15. 7-methyl-octanoyl-ACPmalonyl-[acyl-carrier-protein] C-acyltransferase (decarboxylating), EC 2.3.1.41
   7-methyl-octanoyl-ACP + H+ + Malonyl-[acyl-carrier protein] => 9-methyl-3-oxo-decanoyl-ACP + acyl carrier protein + CO2  (cytosol)
   Genes: SMU41_RS05150 and SMU41_RS05175

16. 9-methyl-3-oxo-decanoyl-ACPNADP+ oxidoreductase, EC 1.1.1.100
   9-methyl-3-oxo-decanoyl-ACP + H+ + NADPH <=> 9-methyl-3-hydroxy-decanoyl-ACP + NADP+  (cytosol)
   Genes: SMU41_RS05155

17. 9-methyl-3-hydroxy-decanoyl-ACP hydro-lyase, EC 4.2.1.59
   9-methyl-3-hydroxy-decanoyl-ACP => 9-methyl-trans-dec-2-enoyl-ACP + H2O  (cytosol)

18. 9-methyl-trans-dec-2-enoyl-ACPNAD+ oxidoreductase (A-specific), EC 1.3.1.9
   9-methyl-trans-dec-2-enoyl-ACP + H+ + NADH => 9-methyl-decanoyl-ACP + NAD+  (cytosol)

19. 9-methyl-decanoyl-ACPmalonyl-[acyl-carrier-protein] C-acyltransferase (decarboxylating), EC 2.3.1.41
   9-methyl-decanoyl-ACP + H+ + Malonyl-[acyl-carrier protein] => 11-methyl-3-oxo-dodecanoyl-ACP + acyl carrier protein + CO2  (cytosol)
   Genes: SMU41_RS05150 and SMU41_RS05175

20. 11-methyl-3-oxo-dodecanoyl-ACPNADP+ oxidoreductase, EC 1.1.1.100
   11-methyl-3-oxo-dodecanoyl-ACP + H+ + NADPH <=> 11-methyl-3-hydroxy-dodecanoyl-ACP + NADP+  (cytosol)
   Genes: SMU41_RS05155

21. 11-methyl-3-hydroxy-dodecanoyl-ACP hydro-lyase, EC 4.2.1.59
   11-methyl-3-hydroxy-dodecanoyl-ACP => 11-methyl-trans-dodec-2-enoyl-ACP + H2O  (cytosol)

22. 11-methyl-trans-dodec-2-enoyl-ACPNAD+ oxidoreductase (A-specific), EC 1.3.1.9
   11-methyl-trans-dodec-2-enoyl-ACP + H+ + NADH => 11-methyl-dodecanoyl-ACP + NAD+  (cytosol)

23. 11-methyl-dodecanoyl-ACPmalonyl-[acyl-carrier-protein] C-acyltransferase (decarboxylating), EC 2.3.1.41
   11-methyl-dodecanoyl-ACP + H+ + Malonyl-[acyl-carrier protein] => 13-methyl-3-oxo-tetra-decanoyl-ACP + acyl carrier protein + CO2  (cytosol)
   Genes: SMU41_RS05150 and SMU41_RS05175

24. 13-methyl-3-oxo-tetra-decanoyl-ACPNADP+ oxidoreductase, EC 1.1.1.100
   13-methyl-3-oxo-tetra-decanoyl-ACP + H+ + NADPH <=> 13-methyl-3-hydroxy-tetra-decanoyl-ACP + NADP+  (cytosol)
   Genes: SMU41_RS05155

25. 13-methyl-3-hydroxy-tetra-decanoyl-ACP hydro-lyase, EC 4.2.1.59
   13-methyl-3-hydroxy-tetra-decanoyl-ACP => 13-methyl-trans-tetra-dec-2-enoyl-ACP + H2O  (cytosol)

26. 13-methyl-trans-tetra-dec-2-enoyl-ACPNAD+ oxidoreductase (A-specific), EC 1.3.1.9
   13-methyl-trans-tetra-dec-2-enoyl-ACP + H+ + NADH => 13-methyl-tetra-decanoyl-ACP + NAD+  (cytosol)

27. 13-methyl-tetra-decanoyl-ACPmalonyl-[acyl-carrier-protein] C-acyltransferase (decarboxylating), EC 2.3.1.41
   13-methyl-tetra-decanoyl-ACP + H+ + Malonyl-[acyl-carrier protein] => 15-methyl-3-oxo-hexa-decanoyl-ACP + acyl carrier protein + CO2  (cytosol)
   Genes: SMU41_RS05150 and SMU41_RS05175

28. 15-methyl-3-oxo-hexa-decanoyl-ACPNADP+ oxidoreductase, EC 1.1.1.100
   15-methyl-3-oxo-hexa-decanoyl-ACP + H+ + NADPH <=> 15-methyl-3-hydroxy-hexa-decanoyl-ACP + NADP+  (cytosol)
   Genes: SMU41_RS05155

29. 15-methyl-3-hydroxy-hexa-decanoyl-ACP hydro-lyase, EC 4.2.1.59
   15-methyl-3-hydroxy-hexa-decanoyl-ACP => 15-methyl-trans-hexa-dec-2-enoyl-ACP + H2O  (cytosol)

30. 15-methyl-trans-hexa-dec-2-enoyl-ACPNAD+ oxidoreductase (A-specific), EC 1.3.1.9
   15-methyl-trans-hexa-dec-2-enoyl-ACP + H+ + NADH => 15-methyl-hexa-decanoyl-ACP + NAD+  (cytosol)

31. 4-methyl-3-oxo-hexanoyl-ACPmalonyl-[acyl-carrier-protein] C-acyltransferase (decarboxylating), EC 2.3.1.41
   2-methylbutanoyl-ACP,2-methylbutyryl-ACP + H+ + Malonyl-[acyl-carrier protein] => 4-methyl-3-oxo-hexanoyl-ACP + acyl carrier protein + CO2  (cytosol)
   Genes: SMU41_RS05175 and SMU41_RS05150

32. 4-methyl-3-oxo-hexanoyl-ACPNADP+ oxidoreductase, EC 1.1.1.100
   4-methyl-3-oxo-hexanoyl-ACP + H+ + NADPH <=> 4-methyl-3-hydroxy-hexanoyl-ACP + NADP+  (cytosol)
   Genes: SMU41_RS05155

33. 4-methyl-3-hydroxy-hexanoyl-ACP hydro-lyase, EC 4.2.1.59
   4-methyl-3-hydroxy-hexanoyl-ACP => 4-methyl-trans-hex-2-enoyl-ACP + H2O  (cytosol)

34. 4-methyl-trans-hex-2-enoyl-ACPNAD+ oxidoreductase (A-specific), EC 1.3.1.9
   4-methyl-trans-hex-2-enoyl-ACP + H+ + NADH => 4-methyl-hexanoyl-ACP + NAD+  (cytosol)

35. 4-methyl-hexanoyl-ACPmalonyl-[acyl-carrier-protein] C-acyltransferase (decarboxylating), EC 2.3.1.41
   4-methyl-hexanoyl-ACP + H+ + Malonyl-[acyl-carrier protein] => 6-methyl-3-oxo-octanoyl-ACP + acyl carrier protein + CO2  (cytosol)
   Genes: SMU41_RS05175 and SMU41_RS05150

36. 6-methyl-3-oxo-octanoyl-ACPNADP+ oxidoreductase, EC 1.1.1.100
   6-methyl-3-oxo-octanoyl-ACP + H+ + NADPH <=> 6-methyl-3-hydroxy-octanoyl-ACP + NADP+  (cytosol)
   Genes: SMU41_RS05155

37. 6-methyl-3-hydroxy-octanoyl-ACP hydro-lyase, EC 4.2.1.59
   6-methyl-3-hydroxy-octanoyl-ACP => 6-methyl-trans-oct-2-enoyl-ACP + H2O  (cytosol)

38. 6-methyl-trans-oct-2-enoyl-ACPNAD+ oxidoreductase (A-specific), EC 1.3.1.9
   6-methyl-trans-oct-2-enoyl-ACP + H+ + NADH => 6-methyl-octanoyl-ACP + NAD+  (cytosol)

39. 6-methyl-octanoyl-ACPmalonyl-[acyl-carrier-protein] C-acyltransferase (decarboxylating), EC 2.3.1.41
   6-methyl-octanoyl-ACP + H+ + Malonyl-[acyl-carrier protein] => 8-methyl-3-oxo-decanoyl-ACP + acyl carrier protein + CO2  (cytosol)
   Genes: SMU41_RS05175 and SMU41_RS05150

40. 8-methyl-3-oxo-decanoyl-ACPNADP+ oxidoreductase, EC 1.1.1.100
   8-methyl-3-oxo-decanoyl-ACP + H+ + NADPH <=> 8-methyl-3-hydroxy-decanoyl-ACP + NADP+  (cytosol)
   Genes: SMU41_RS05155

41. 8-methyl-3-hydroxy-decanoyl-ACP hydro-lyase, EC 4.2.1.59
   8-methyl-3-hydroxy-decanoyl-ACP => 8-methyl-trans-dec-2-enoyl-ACP + H2O  (cytosol)

42. 8-methyl-trans-dec-2-enoyl-ACPNAD+ oxidoreductase (A-specific), EC 1.3.1.9
   8-methyl-trans-dec-2-enoyl-ACP + H+ + NADH => 8-methyl-decanoyl-ACP + NAD+  (cytosol)

43. 8-methyl-decanoyl-ACPmalonyl-[acyl-carrier-protein] C-acyltransferase (decarboxylating), EC 2.3.1.41
   8-methyl-decanoyl-ACP + H+ + Malonyl-[acyl-carrier protein] => 10-methyl-3-oxo-dodecanoyl-ACP + acyl carrier protein + CO2  (cytosol)
   Genes: SMU41_RS05175 and SMU41_RS05150

44. 10-methyl-3-oxo-dodecanoyl-ACPNADP+ oxidoreductase, EC 1.1.1.100
   10-methyl-3-oxo-dodecanoyl-ACP + H+ + NADPH <=> 10-methyl-3-hydroxy-dodecanoyl-ACP + NADP+  (cytosol)
   Genes: SMU41_RS05155

45. 10-methyl-3-hydroxy-dodecanoyl-ACP hydro-lyase, EC 4.2.1.59
   10-methyl-3-hydroxy-dodecanoyl-ACP => 10-methyl-trans-dodec-2-enoyl-ACP + H2O  (cytosol)

46. 10-methyl-trans-dodec-2-enoyl-ACPNAD+ oxidoreductase (A-specific), EC 1.3.1.9
   10-methyl-trans-dodec-2-enoyl-ACP + H+ + NADH => 10-methyl-dodecanoyl-ACP + NAD+  (cytosol)

47. 10-methyl-dodecanoyl-ACPmalonyl-[acyl-carrier-protein] C-acyltransferase (decarboxylating), EC 2.3.1.41
   10-methyl-dodecanoyl-ACP + H+ + Malonyl-[acyl-carrier protein] => 12-methyl-3-oxo-tetra-decanoyl-ACP + acyl carrier protein + CO2  (cytosol)
   Genes: SMU41_RS05175 and SMU41_RS05150

48. 12-methyl-3-oxo-tetra-decanoyl-ACPNADP+ oxidoreductase, EC 1.1.1.100
   12-methyl-3-oxo-tetra-decanoyl-ACP + H+ + NADPH <=> 12-methyl-3-hydroxy-tetra-decanoyl-ACP + NADP+  (cytosol)
   Genes: SMU41_RS05155

49. 12-methyl-3-hydroxy-tetra-decanoyl-ACP hydro-lyase, EC 4.2.1.59
   12-methyl-3-hydroxy-tetra-decanoyl-ACP => 12-methyl-trans-tetra-dec-2-enoyl-ACP + H2O  (cytosol)

50. 12-methyl-trans-tetra-dec-2-enoyl-ACPNAD+ oxidoreductase (A-specific), EC 1.3.1.9
   12-methyl-trans-tetra-dec-2-enoyl-ACP + H+ + NADH => 12-methyl-tetra-decanoyl-ACP + NAD+  (cytosol)

51. 12-methyl-tetra-decanoyl-ACPmalonyl-[acyl-carrier-protein] C-acyltransferase (decarboxylating), EC 2.3.1.41
   12-methyl-tetra-decanoyl-ACP + H+ + Malonyl-[acyl-carrier protein] => 14-methyl-3-oxo-hexa-decanoyl-ACP + acyl carrier protein + CO2  (cytosol)
   Genes: SMU41_RS05175 and SMU41_RS05150

52. 14-methyl-3-oxo-hexa-decanoyl-ACPNADP+ oxidoreductase, EC 1.1.1.100
   14-methyl-3-oxo-hexa-decanoyl-ACP + H+ + NADPH <=> 14-methyl-3-hydroxy-hexa-decanoyl-ACP + NADP+  (cytosol)
   Genes: SMU41_RS05155

53. 14-methyl-3-hydroxy-hexa-decanoyl-ACP hydro-lyase, EC 4.2.1.59
   14-methyl-3-hydroxy-hexa-decanoyl-ACP => 14-methyl-trans-hexa-dec-2-enoyl-ACP + H2O  (cytosol)

54. 14-methyl-trans-hexa-dec-2-enoyl-ACPNAD+ oxidoreductase (A-specific), EC 1.3.1.9
   14-methyl-trans-hexa-dec-2-enoyl-ACP + H+ + NADH => 14-methyl-hexa-decanoyl-ACP + NAD+  (cytosol)

55. 4-methyl-pentanoyl-ACPmalonyl-[acyl-carrier-protein] C-acyltransferase (decarboxylating), EC 2.3.1.41
   4-methyl-pentanoyl-ACP + H+ + Malonyl-[acyl-carrier protein] => 6-methyl-3-oxo-heptanoyl-ACP + acyl carrier protein + CO2  (cytosol)
   Genes: SMU41_RS05150 and SMU41_RS05175

56. 6-methyl-3-oxo-heptanoyl-ACPNADP+ oxidoreductase, EC 1.1.1.100
   6-methyl-3-oxo-heptanoyl-ACP + H+ + NADPH <=> 6-methyl-3-hydroxy-heptanoyl-ACP + NADP+  (cytosol)
   Genes: SMU41_RS05155

57. 6-methyl-heptanoyl-ACPmalonyl-[acyl-carrier-protein] C-acyltransferase (decarboxylating), EC 2.3.1.41
   6-methyl-heptanoyl-ACP + H+ + Malonyl-[acyl-carrier protein] => 8-methyl-3-oxo-nonanoyl-ACP + acyl carrier protein + CO2  (cytosol)
   Genes: SMU41_RS05150 and SMU41_RS05175

58. 8-methyl-3-oxo-nonanoyl-ACPNADP+ oxidoreductase, EC 1.1.1.100
   8-methyl-3-oxo-nonanoyl-ACP + H+ + NADPH <=> 8-methyl-3-hydroxy-nonanoyl-ACP + NADP+  (cytosol)
   Genes: SMU41_RS05155

59. 8-methyl-nonanoyl-ACPmalonyl-[acyl-carrier-protein] C-acyltransferase (decarboxylating), EC 2.3.1.41
   8-methyl-nonanoyl-ACP + H+ + Malonyl-[acyl-carrier protein] => 10-methyl-3-oxo-undecanoyl-ACP + acyl carrier protein + CO2  (cytosol)
   Genes: SMU41_RS05150 and SMU41_RS05175

60. 10-methyl-3-oxo-undecanoyl-ACPNADP+ oxidoreductase, EC 1.1.1.100
   10-methyl-3-oxo-undecanoyl-ACP + H+ + NADPH <=> 10-methyl-3-hydroxy-undecanoyl-ACP + NADP+  (cytosol)
   Genes: SMU41_RS05155

61. Fatty-Acid- Coenzyme A Ligase (Tetradecanoate), EC 6.2.1.3
   ATP + CoA + tetradecanoate (n-C14:0) => AMP + Diphosphate + Tetradecanoyl-CoA (n-C14:0CoA)  (cytosol)
   Genes: SMU41_RS07410

62. C160 Fatty Acid Activation, EC 6.2.1.3
   ATP + CoA + Hexadecanoate (n-C16:0) => AMP + Palmitoyl-CoA (n-C16:0CoA) + Diphosphate  (cytosol)
   Genes: SMU41_RS07410

63. Fatty-Acid- Coenzyme A Ligase (Hexadecenoate)
   ATP + CoA + Hexadecenoate (n-C16:1) <=> AMP + Hexadecenoyl-CoA (n-C16:1CoA) + Diphosphate  (cytosol)
   Genes: SMU41_RS07410

64. C180 Fatty Acid Activation, EC 6.2.1.3
   ATP + CoA + octadecanoate (n-C18:0) => AMP + Diphosphate + Stearoyl-CoA (n-C18:0CoA)  (cytosol)
   Genes: SMU41_RS07410

65. C181 Fatty Acid Activation, EC 6.2.1.3
   ATP + CoA + octadecenoate (n-C18:1) => AMP + Octadecenoyl-CoA (n-C18:1CoA) + Diphosphate  (cytosol)
   Genes: SMU41_RS07410

66. fatty-acid--CoA ligase (ANTEISO15), EC 6.2.1.3
   ATP + CoA + Fatty acid (Anteiso-C15:0) <=> fa4coa,Anteiso-C15:0 CoA Anteisopentadecanoyl-CoA + AMP + Diphosphate  (cytosol)
   Genes: SMU41_RS07410

67. fatty-acid--CoA ligase (ANTEISO17), EC 6.2.1.3
   ATP + CoA + Fatty acid (Anteiso-C17:0) <=> fa12coa,Anteiso-C17:0 CoA Anteisoheptadecanoyl-CoA + AMP + Diphosphate  (cytosol)
   Genes: SMU41_RS07410

68. fatty-acid--CoA ligase (ISO14), EC 6.2.1.3
   ATP + CoA + Fatty acid (Iso-C14:0) <=> AMP + fa1coa,Iso-C14:0 CoA Isotetradecanoyl-CoA + Diphosphate  (cytosol)
   Genes: SMU41_RS07410

69. fatty-acid--CoA ligase (ISO15), EC 6.2.1.3
   ATP + CoA + Fatty acid (Iso-C15:0) <=> AMP + fa3coa,Iso-C15:0 CoA Isopentadecanoyl-CoA + Diphosphate  (cytosol)
   Genes: SMU41_RS07410

70. fatty-acid--CoA ligase (ISO16), EC 6.2.1.3
   ATP + CoA + Fatty acid (iso-C16:0) <=> AMP + fa6coa,Iso-C16:0 CoA Isohexadecanoyl-CoA + Diphosphate  (cytosol)
   Genes: SMU41_RS07410

71. fatty-acid--CoA ligase (ISO17), EC 6.2.1.3
   ATP + CoA + Fatty acid (Iso-C17:0) <=> AMP + fa11coa, Iso-C17:0 CoA Isoheptadecanoyl-CoA + Diphosphate  (cytosol)
   Genes: SMU41_RS07410

72. beta-ketoacyl-ACP synthase, EC 2.3.1.41
   Acetyl-ACP + H+ + Malonyl-[acyl-carrier protein] => acyl carrier protein + Acetoacetyl-ACP + CO2  (cytosol)
   Genes: SMU41_RS05175 and SMU41_RS05150

73. 3-oxoacyl-[acyl-carrier-protein] reductase (n-C4:0), EC 1.1.1.100
   Acetoacetyl-ACP + H+ + NADPH <=> (3R)-3-Hydroxyacyl-[acyl-carrier protein] + NADP+  (cytosol)
   Genes: SMU41_RS05155

74. 3-hydroxyacyl-[acyl-carrier-protein] dehydratase (n-C4:0), EC 4.2.1.59
   (3R)-3-Hydroxyacyl-[acyl-carrier protein] => But-2-enoyl-[acyl-carrier protein] + H2O  (cytosol)

75. enoyl-[acyl-carrier-protein] reductase (NADH) (n-C4:0), EC 1.3.1.9
   But-2-enoyl-[acyl-carrier protein] + H+ + NADH => Butyryl-ACP (n-C4:0ACP) + NAD+  (cytosol)

76. 3-oxoacyl-[acyl-carrier-protein] synthase (n-C6:0), EC 2.3.1.41
   Butyryl-ACP (n-C4:0ACP) + H+ + Malonyl-[acyl-carrier protein] => 3-Oxohexanoyl-[acyl-carrier protein] + acyl carrier protein + CO2  (cytosol)
   Genes: SMU41_RS05150 and SMU41_RS05175

77. 3-oxoacyl-[acyl-carrier-protein] reductase (n-C6:0), EC 1.1.1.100
   3-Oxohexanoyl-[acyl-carrier protein] + H+ + NADPH <=> (R)-3-Hydroxyhexanoyl-[acyl-carrier protein] + NADP+  (cytosol)
   Genes: SMU41_RS05155

78. 3-hydroxyacyl-[acyl-carrier-protein] dehydratase (n-C6:0), EC 4.2.1.59
   (R)-3-Hydroxyhexanoyl-[acyl-carrier protein] => H2O + trans-Hex-2-enoyl-[acyl-carrier protein]  (cytosol)

79. enoyl-[acyl-carrier-protein] reductase (NADH) (n-C6:0), EC 1.3.1.9
   H+ + NADH + trans-Hex-2-enoyl-[acyl-carrier protein] => Hexanoyl-ACP (n-C6:0ACP) + NAD+  (cytosol)

80. 3-oxoacyl-[acyl-carrier-protein] synthase (n-C8:0), EC 2.3.1.41
   H+ + Hexanoyl-ACP (n-C6:0ACP) + Malonyl-[acyl-carrier protein] => 3-Oxooctanoyl-[acyl-carrier protein] + acyl carrier protein + CO2  (cytosol)
   Genes: SMU41_RS05175 and SMU41_RS05150

81. 3-oxoacyl-[acyl-carrier-protein] reductase (n-C8:0), EC 1.1.1.100
   3-Oxooctanoyl-[acyl-carrier protein] + H+ + NADPH <=> (R)-3-Hydroxyoctanoyl-[acyl-carrier protein] + NADP+  (cytosol)
   Genes: SMU41_RS05155

82. 3-hydroxyacyl-[acyl-carrier-protein] dehydratase (n-C8:0), EC 4.2.1.59
   (R)-3-Hydroxyoctanoyl-[acyl-carrier protein] => H2O + trans-Oct-2-enoyl-[acyl-carrier protein]  (cytosol)

83. enoyl-[acyl-carrier-protein] reductase (NADH) (n-C8:0), EC 1.3.1.9
   H+ + NADH + trans-Oct-2-enoyl-[acyl-carrier protein] => NAD+ + Octanoyl-ACP (n-C8:0ACP)  (cytosol)

84. 3-oxoacyl-[acyl-carrier-protein] synthase (n-C10:0), EC 2.3.1.41
   H+ + Malonyl-[acyl-carrier protein] + Octanoyl-ACP (n-C8:0ACP) => 3-Oxodecanoyl-[acyl-carrier protein] + acyl carrier protein + CO2  (cytosol)
   Genes: SMU41_RS05175 and SMU41_RS05150

85. 3-oxoacyl-[acyl-carrier-protein] reductase (n-C10:0), EC 1.1.1.100
   3-Oxodecanoyl-[acyl-carrier protein] + H+ + NADPH <=> (R)-3-Hydroxydecanoyl-[acyl-carrier protein] + NADP+  (cytosol)
   Genes: SMU41_RS05155

86. 3-hydroxyacyl-[acyl-carrier-protein] dehydratase (n-C10:0), EC 4.2.1.59
   (R)-3-Hydroxydecanoyl-[acyl-carrier protein] => H2O + trans-Dec-2-enoyl-[acyl-carrier protein]  (cytosol)

87. enoyl-[acyl-carrier-protein] reductase (NADH) (n-C10:0), EC 1.3.1.9
   H+ + NADH + trans-Dec-2-enoyl-[acyl-carrier protein] => Decanoyl-ACP (n-C10:0ACP) + NAD+  (cytosol)

88. 3-oxoacyl-[acyl-carrier-protein] synthase (n-C12:0), EC 2.3.1.41
   Decanoyl-ACP (n-C10:0ACP) + H+ + Malonyl-[acyl-carrier protein] => 3-Oxododecanoyl-[acyl-carrier protein] + acyl carrier protein + CO2  (cytosol)
   Genes: SMU41_RS05150 and SMU41_RS05175

89. 3-oxoacyl-[acyl-carrier-protein] reductase (n-C12:0), EC 1.1.1.100
   3-Oxododecanoyl-[acyl-carrier protein] + H+ + NADPH <=> (R)-3-Hydroxydodecanoyl-[acyl-carrier protein] + NADP+  (cytosol)
   Genes: SMU41_RS05155

90. 3-hydroxyacyl-[acyl-carrier-protein] dehydratase (n-C12:0), EC 4.2.1.59
   (R)-3-Hydroxydodecanoyl-[acyl-carrier protein] => H2O + trans-Dodec-2-enoyl-[acyl-carrier protein]  (cytosol)

91. enoyl-[acyl-carrier-protein] reductase (NADH) (n-C12:0), EC 1.3.1.9
   H+ + NADH + trans-Dodec-2-enoyl-[acyl-carrier protein] => Dodecanoyl-ACP (n-C12:0ACP) + NAD+  (cytosol)

92. 3-oxoacyl-[acyl-carrier-protein] synthase (n-C14:0), EC 2.3.1.41
   Dodecanoyl-ACP (n-C12:0ACP) + H+ + Malonyl-[acyl-carrier protein] => 3-Oxotetradecanoyl-[acyl-carrier protein] + acyl carrier protein + CO2  (cytosol)
   Genes: SMU41_RS05175 and SMU41_RS05150

93. 3-oxoacyl-[acyl-carrier-protein] reductase (n-C14:0), EC 1.1.1.100
   3-Oxotetradecanoyl-[acyl-carrier protein] + H+ + NADPH <=> (R)-3-Hydroxytetradecanoyl-[acyl-carrier protein] + NADP+  (cytosol)
   Genes: SMU41_RS05155

94. 3-hydroxyacyl-[acyl-carrier-protein] dehydratase (n-C14:0), EC 4.2.1.59
   (R)-3-Hydroxytetradecanoyl-[acyl-carrier protein] => H2O + trans-Tetradec-2-enoyl-[acyl-carrier protein]  (cytosol)

95. enoyl-[acyl-carrier-protein] reductase (NADH) (n-C14:0), EC 1.3.1.9
   H+ + NADH + trans-Tetradec-2-enoyl-[acyl-carrier protein] => Myristoyl-ACP (n-C14:0ACP) + NAD+  (cytosol)

96. 3-oxoacyl-[acyl-carrier-protein] synthase (n-C16:0), EC 2.3.1.41
   H+ + Malonyl-[acyl-carrier protein] + Myristoyl-ACP (n-C14:0ACP) => 3-Oxohexadecanoyl-[acyl-carrier protein] + acyl carrier protein + CO2  (cytosol)
   Genes: SMU41_RS05175 and SMU41_RS05150

97. 3-oxoacyl-[acyl-carrier-protein] reductase (n-C16:0), EC 1.1.1.100
   3-Oxohexadecanoyl-[acyl-carrier protein] + H+ + NADPH <=> R-3-hydroxypalmitoyl-[acyl-carrier protein] + NADP+  (cytosol)
   Genes: SMU41_RS05155

98. 3-hydroxyacyl-[acyl-carrier-protein] dehydratase (n-C16:0), EC 4.2.1.59
   R-3-hydroxypalmitoyl-[acyl-carrier protein] => H2O + trans-Hexadec-2-enoyl-[acyl-carrier protein]  (cytosol)

99. enoyl-[acyl-carrier-protein] reductase (NADH) (n-C16:0), EC 1.3.1.9
   H+ + NADH + trans-Hexadec-2-enoyl-[acyl-carrier protein] => NAD+ + Palmitoyl-ACP (n-C16:0ACP)  (cytosol)

100. 3-oxoacyl-[acyl-carrier-protein] synthase (n-C18:0), EC 2.3.1.41
   H+ + Malonyl-[acyl-carrier protein] + Palmitoyl-ACP (n-C16:0ACP) => 3-Oxooctadecanoyl-[acyl-carrier protein] + acyl carrier protein + CO2  (cytosol)
   Genes: SMU41_RS05150 and SMU41_RS05175

101. 3-oxoacyl-[acyl-carrier-protein] reductase (n-C18:0), EC 1.1.1.100
   3-Oxooctadecanoyl-[acyl-carrier protein] + H+ + NADPH <=> (R)-3-Hydroxyoctadecanoyl-[acyl-carrier protein] + NADP+  (cytosol)
   Genes: SMU41_RS05155

102. 3-hydroxyacyl-[acyl-carrier-protein] dehydratase (n-C18:0), EC 4.2.1.59
   (R)-3-Hydroxyoctadecanoyl-[acyl-carrier protein] => H2O + trans-octadec-2-enoyl-[acyl-carrier protein]  (cytosol)

103. enoyl-[acyl-carrier-protein] reductase (NADH) (n-C18:0), EC 1.3.1.9
   H+ + NADH + trans-octadec-2-enoyl-[acyl-carrier protein] => NAD+ + Octadecanoyl-ACP (n-C18:0ACP)  (cytosol)

104. Palmitoyl Coenzyme A Hydrolase
   docosanoylcoa + H2O <=> CoA + Behenic acid + H+  (cytosol)
   Genes: WP_002277543.1 or SMU41_RS07285

105. Palmitoyl Coenzyme A Hydrolase, EC 3.1.2.2
   H2O + tetracosanoyl-CoA (n-C24:0CoA) <=> CoA + H+ + lignocerate  (cytosol)
   Genes: SMU41_RS07285 or WP_002277543.1

106. RE3237
   H2O + nervonyl coenzyme A <=> CoA + H+ + nervonate  (cytosol)
   Genes: SMU41_RS07285 or WP_002277543.1

107. RE3238
   11-cis-eicosenoyl-CoA + H2O <=> Eicosenoic acid + CoA + H+  (cytosol)
   Genes: WP_002277543.1 or SMU41_RS07285

108. RE3239
   cis-13-docosenoyl-CoA + H2O <=> CoA + docosenoic acid (C22:1) + H+  (cytosol)
   Genes: WP_002277543.1 or SMU41_RS07285

Genes: SMU41_RS05155, SMU41_RS05175, SMU41_RS05150, SMU41_RS07410, WP_002277543.1, SMU41_RS07285